One subsystem of iMK_draft05 (jdtibochab/sensitivityAnalysis), a genome-scale metabolic model of an organism or community that the file does not name: 26 reactions and 74 genes.
The model file names no subsystems; reactions are grouped by the subsystem or pathway that their identifiers have in BiGG, VMH, KEGG or MetaCyc, so a group may be only a fragment of its pathway.

reaction | equation | compartment | EC | gene rule | PMID
Phosphoenolpyruvate carboxylase | CO2 + H2O + Phosphoenolpyruvate -> H+ + Oxaloacetate + Phosphate | mitochondria | - | CylT021528-RA or CylT021565-RA or CylT022812-RA or CylT029936-RA | -
Dihydrolipoamide dehydrogenase (E3), chloroplast | Dihydrolipoamide C8H17NOS2 + NAD+ <-> H+ + Lipoamide C8H15NOS2 + NADH | chloroplast | 1.8.1.-, 1.8.1.4 | CylT006143-RA | -
Pyruvate dehydrogenase (lipoamide), chloroplast irreversible | 2-(alpha-Hydroxyethyl)thiamine diphosphate + Lipoamide C8H15NOS2 -> S-Acetyldihydrolipoamide + Thiamine diphosphate | chloroplast | 1.2.4.1 | CylT016685-RA | -
Pyruvate dehydrogenase (dihydrolipoamide acetyltransferase), chloroplast | Acetyl-CoA + Dihydrolipoamide C8H17NOS2 <-> CoA + S-Acetyldihydrolipoamide | chloroplast | 2.3.1.12, 2.3.1.168 | CylT021302-RA | -
Pyruvate dehydrogenase (acetyl-transferring) | H+ + Pyruvate + Thiamine diphosphate -> 2-(alpha-Hydroxyethyl)thiamine diphosphate + CO2 | chloroplast | 1.2.4.1, 2.2.1.6, 4.1.1.1 | CylT016685-RA | -
Glycine cleavage complex  lipoamide   mitochondrial | Dihydrolipoamide C8H17NOS2 + NAD+ <-> H+ + Lipoamide C8H15NOS2 + NADH | mitochondria | 1.8.1.-, 1.8.1.4 | CylT004292-RA or CylT004319-RA or CylT005112-RA or CylT007133-RA or CylT007361-RA or CylT007693-RA or CylT010904-RA or CylT011304-RA or CylT013014-RA or CylT013692-RA | -
Pyruvate dehydrogenase (lipoamide), mitochondrial irreversible | 2-(alpha-Hydroxyethyl)thiamine diphosphate + Lipoamide C8H15NOS2 -> S-Acetyldihydrolipoamide + Thiamine diphosphate | mitochondria | 1.2.4.1 | CylT004048-RA or CylT005272-RA or CylT007556-RA or CylT008046-RA or CylT011061-RA or CylT011118-RA or CylT011120-RA or CylT011369-RA or CylT013692-RA or CylT029612-RA | -
Pyruvate dehydrogenase (dihydrolipoamide acetyltransferase) | Acetyl-CoA + Dihydrolipoamide C8H17NOS2 <-> CoA + S-Acetyldihydrolipoamide | mitochondria | 2.3.1.12, 2.3.1.168 | CylT007555-RA or CylT008602-RA or CylT011061-RA or CylT014509-RA | -
Pyruvate dehydrogenase (lipoamide), mitochondrial irreversible | H+ + Pyruvate + Thiamine diphosphate -> 2-(alpha-Hydroxyethyl)thiamine diphosphate + CO2 | mitochondria | 1.2.4.1, 2.2.1.6, 4.1.1.1 | CylT004214-RA or CylT004578-RA or CylT007559-RA or CylT008976-RA or CylT011060-RA or CylT013692-RA | -
Pyruvate carboxylase | ATP C10H12N5O13P3 + Bicarbonate + Pyruvate -> ADP C10H12N5O10P2 + H+ + Oxaloacetate + Phosphate | chloroplast | - | CylT007486-RA or CylT008914-RA or CylT011131-RA or CylT014530-RA | -
Acetyl-CoA carboxylase | ATP C10H12N5O13P3 + Acetyl-CoA + Bicarbonate -> ADP C10H12N5O10P2 + Malonyl CoA C24H33N7O19P3S + Phosphate | chloroplast | 6.4.1.2 | CylT005079-RA or CylT007325-RA or CylT011345-RA or CylT013199-RA | -
Alcohol dehydrogenase  reverse rxn  acetaldehyde   ethanol   mitochondrial | Acetaldehyde + H+ + NADH -> NAD+ + Ethanol | mitochondria | 1.1.1.1, 1.1.1.71 | CylT001620-RA or CylT019525-RA or CylT028960-RA | -
Alcohol dehydrogenase (ethanol, NADP), chloroplast | H+ + NADPH + Acetaldehyde -> NADP+ + Ethanol | chloroplast | 1.1.1.1, 1.1.1.184, 1.1.1.2 | CylT001643-RA | -
Aldehyde dehydrogenase  acetylaldehyde  NAD   mitochondrial | Acetaldehyde + H2O + NAD+ -> Acetate + 2 H+ + NADH | mitochondria | 1.2.1.3, 1.2.1.5 | CylT004704-RA or CylT005072-RA or CylT007145-RA or CylT007315-RA or CylT007468-RA | -
Hydroxyacylglutathione hydrolase  mitochondrial | H2O + (R)-S-Lactoylglutathione -> D-Lactate + H+ + Reduced glutathione | mitochondria | 3.1.2.6 | CylT000266-RA or CylT003196-RA or CylT005060-RA or CylT007301-RA or CylT013276-RA | -
D-lactate dehydrogenase | D-Lactate + NAD+ <-> H+ + NADH + Pyruvate | mitochondria | 1.1.1.28 | CylT012242-RA | -
Pyruvate carboxylase | ATP C10H12N5O13P3 + Bicarbonate + Pyruvate -> ADP C10H12N5O10P2 + H+ + Oxaloacetate + Phosphate | mitochondria | 6.4.1.1 | CylT007486-RA or CylT008914-RA or CylT011131-RA or CylT011213-RA or CylT014530-RA | -
Lactoylglutathione lyase | Reduced glutathione + Methylglyoxal -> (R)-S-Lactoylglutathione | cytosol | 4.4.1.5 | CylT014183-RA or CylT021122-RA or CylT023581-RA or CylT025751-RA | -
Phosphotransacetylase | Acetyl-CoA + Phosphate <-> CoA + Acetyl phosphate | chloroplast | 2.3.1.8 | CylT006016-RA | -
Phosphotransacetylase, mitochondrial | Acetyl-CoA + Phosphate <-> CoA + Acetyl phosphate | mitochondria | 2.3.1.8 | CylT006016-RA | -
Acetyl-CoA synthetase | ATP C10H12N5O13P3 + Acetate + CoA -> AMP C10H12N5O7P + Acetyl-CoA + Diphosphate | cytosol | 6.2.1.1 | CylT004165-RA or CylT006238-RA | -
Acetyl-CoA C-acetyltransferase | 2 Acetyl-CoA -> CoA + Acetoacetyl-CoA | cytosol | 2.3.1.9 | CylT004896-RA or CylT007141-RA or CylT007153-RA or CylT007182-RA or CylT007773-RA or CylT007838-RA or CylT011350-RA or CylT013375-RA or CylT013488-RA | -
Alcohol dehydrogenase (ethanol, NADP) | Ethanol + NADP+ -> Acetaldehyde + H+ + NADPH | cytosol | 1.1.1.2, 1.1.1.71 | CylT001620-RA or CylT028960-RA | -
Alcohol dehydrogenase  reverse rxn  acetaldehyde   ethanol | Acetaldehyde + H+ + NADH -> Ethanol + NAD+ | cytosol | 1.1.1.1, 1.1.1.71 | CylT001620-RA or CylT019525-RA or CylT028960-RA | -
Alcohol dehydrogenase (ethanol, NADP) | Acetaldehyde + H+ + NADPH -> Ethanol + NADP+ | cytosol | 1.1.1.1, 1.1.1.184, 1.1.1.2 | CylT001643-RA | -
Aldehyde dehydrogenase (acetaldehyde, NAD) | Acetaldehyde + H2O + NAD+ -> Acetate + 2 H+ + NADH | cytosol | 1.2.1.3, 1.2.1.5 | CylT004704-RA or CylT005072-RA or CylT007145-RA or CylT007315-RA or CylT007468-RA | -

Genes: CylT004165-RA, CylT006238-RA, CylT007486-RA, CylT008914-RA, CylT011131-RA, CylT011213-RA, CylT014530-RA, CylT021528-RA, CylT021565-RA, CylT022812-RA, CylT029936-RA, CylT006143-RA, CylT004292-RA, CylT004319-RA, CylT005112-RA, CylT007133-RA, CylT007361-RA, CylT007693-RA, CylT010904-RA, CylT011304-RA, CylT013014-RA, CylT013692-RA, CylT016685-RA, CylT004214-RA, CylT004578-RA, CylT007559-RA, CylT008976-RA, CylT011060-RA, CylT012242-RA, CylT004048-RA, CylT005272-RA, CylT007556-RA, CylT008046-RA, CylT011061-RA, CylT011118-RA, CylT011120-RA, CylT011369-RA, CylT029612-RA, CylT007555-RA, CylT008602-RA, CylT014509-RA, CylT021302-RA, CylT001620-RA, CylT028960-RA, CylT004896-RA, CylT007141-RA, CylT007153-RA, CylT007182-RA, CylT007773-RA, CylT007838-RA, CylT011350-RA, CylT013375-RA, CylT013488-RA, CylT005079-RA, CylT007325-RA, CylT011345-RA, CylT013199-RA, CylT019525-RA, CylT001643-RA, CylT004704-RA, CylT005072-RA, CylT007145-RA, CylT007315-RA, CylT007468-RA, CylT000266-RA, CylT003196-RA, CylT005060-RA, CylT007301-RA, CylT013276-RA, CylT014183-RA, CylT021122-RA, CylT023581-RA, CylT025751-RA, CylT006016-RA

Subsystem: Pyruvate metabolism